Phenylalanine metabolism in Campylobacter jejuni subsp jejuni LMG 9081
Subsystem of AGORA2 Campylobacter jejuni subsp jejuni LMG 9081, a genome-scale metabolic model of Campylobacter jejuni subsp jejuni LMG 9081, version 2.01. It holds 11 reactions and 14 genes.

1. 3-deoxy-D-arabino-heptulosonate 7-phosphate synthetase, EC 4.1.2.15
   D-Erythrose 4-phosphate + Water + Phosphoenolpyruvate => 2-Dehydro-3-deoxy-D-arabino-heptonate 7-phosphate + hydrogenphosphate  (cytosol)
   Genes: unknown genes and CJE139_RS00810

2. 3-dehydroquinate synthase, EC 4.2.3.4
   2-Dehydro-3-deoxy-D-arabino-heptonate 7-phosphate => 3-Dehydroquinate + hydrogenphosphate  (cytosol)
   Genes: WP_004307668.1 or CJE139_RS02750

3. 3-dehydroquinate dehydratase, irreversible, EC 4.2.1.10
   3-Dehydroquinate => 3-Dehydroshikimate + Water  (cytosol)
   Genes: CJE139_RS03680 or WP_002852001.1

4. shikimate dehydrogenase, EC 1.1.1.25
   3-Dehydroshikimate + proton + Nicotinamide adenine dinucleotide phosphate - reduced <=> Nicotinamide adenine dinucleotide phosphate + Shikimate  (cytosol)
   Genes: CJE139_RS01030 or WP_002858718.1

5. shikimate kinase, EC 2.7.1.71
   ATP + Shikimate => ADP + proton + Shikimate 5-phosphate  (cytosol)
   Genes: 889248.3.734_1.peg

6. 3-phosphoshikimate 1-carboxyvinyltransferase, EC 2.5.1.19
   Phosphoenolpyruvate + Shikimate 5-phosphate <=> 5-O-(1-Carboxyvinyl)-3-phosphoshikimate + hydrogenphosphate  (cytosol)
   Genes: 889248.3.301_6.peg

7. chorismate synthase, EC 4.2.3.5
   5-O-(1-Carboxyvinyl)-3-phosphoshikimate => chorismate + hydrogenphosphate  (cytosol)
   Genes: 889248.3.1391_9.peg

8. chorismate mutase, EC 5.4.99.5
   chorismate => Prephenate  (cytosol)
   Genes: 889248.3.319_10_13.peg

9. L-arogenate:2-oxoglutarate aminotransferase, EC 2.6.1.57
   L-Arogenate + Oxaloacetate <=> L-aspartate + Prephenate  (cytosol)
   Genes: 889248.3.1017_21.peg or 889248.3.1242_21.peg or 889248.3.320_17_20.peg or 889248.3.320_17_20.peg

10. prephenate dehydratase, EC 4.2.1.51
   proton + Prephenate => Carbon dioxide + Water + keto-phenylpyruvate  (cytosol)
   Genes: 889248.3.319_10_13.peg

11. Phenylalanine Transaminase, EC 2.6.1.1, 2.6.1.42, 2.6.1.5, 2.6.1.57, 2.6.1.58, 2.6.1.9
   2-Oxoglutarate + L-phenylalanine <=> L-glutamate + keto-phenylpyruvate  (cytosol)
   Genes: 889248.3.1017_21.peg or 889248.3.1242_21.peg or 889248.3.320_17_20.peg or 889248.3.320_17_20.peg

Genes: 889248.3.319_10_13.peg, 889248.3.1391_9.peg, CJE139_RS00810, WP_004307668.1, CJE139_RS02750, CJE139_RS03680, WP_002852001.1, 889248.3.1017_21.peg, 889248.3.1242_21.peg, 889248.3.320_17_20.peg, 889248.3.301_6.peg, CJE139_RS01030, WP_002858718.1, 889248.3.734_1.peg